A KEGG organism pathway
Organism: Agrobacterium vitis VAR03-1 (Prokaryotes > Bacteria > Alphaproteobacteria > Agrobacterium)
The steps and any description are KEGG's general ones. This genome's genes are matched to them by orthology.
Only part of this genome's gene assignments is listed here.

Reaction sequence 1:
1. Pyruvate + Thiamin diphosphate => 2-(alpha-Hydroxyethyl)thiamine diphosphate. Pyruvate + Thiamin diphosphate <=> 2-(alpha-Hydroxyethyl)thiamine diphosphate + CO2 (R00014, EC 1.2.4.1). Catalysed by pyruvate dehydrogenase E1 component subunit alpha: pdhA (RvVAR031_18770); pyruvate dehydrogenase E1 component subunit beta: RvVAR031_18780.
2. 2-(alpha-Hydroxyethyl)thiamine diphosphate + Enzyme N6-(lipoyl)lysine <=> [Dihydrolipoyllysine-residue acetyltransferase] S-acetyldihydrolipoyllysine + Thiamin diphosphate (R03270, EC 1.2.4.1). Catalysed by pyruvate dehydrogenase E1 component subunit alpha: pdhA; pyruvate dehydrogenase E1 component subunit beta: RvVAR031_18780.
3. [Dihydrolipoyllysine-residue acetyltransferase] S-acetyldihydrolipoyllysine => Acetyl-CoA + Enzyme N6-(dihydrolipoyl)lysine. Acetyl-CoA + Enzyme N6-(dihydrolipoyl)lysine <=> CoA + [Dihydrolipoyllysine-residue acetyltransferase] S-acetyldihydrolipoyllysine (R02569, EC 2.3.1.12). Catalysed by pyruvate dehydrogenase E2 component (dihydrolipoyllysine-residue acetyltransferase): RvVAR031_18790.
- Alternative to steps 1-3: Pyruvate => Acetyl-CoA. Pyruvate + CoA + NAD+ <=> Acetyl-CoA + CO2 + NADH + H+ (R00209, EC 1.2.1.104). Catalysed by pyruvate dehydrogenase E1 component subunit alpha: pdhA; pyruvate dehydrogenase E1 component subunit beta: RvVAR031_18780; dihydrolipoyl dehydrogenase: lpdA1_1 (RvVAR031_01480), lpdA1_2 (RvVAR031_18820); pyruvate dehydrogenase E2 component (dihydrolipoyllysine-residue acetyltransferase): RvVAR031_18790.
4. Enzyme N6-(dihydrolipoyl)lysine <=> Enzyme N6-(lipoyl)lysine. Enzyme N6-(dihydrolipoyl)lysine + NAD+ <=> Enzyme N6-(lipoyl)lysine + NADH + H+ (R07618, EC 1.8.1.4). Catalysed by dihydrolipoyl dehydrogenase: lpdA1_1, lpdA1_2.

Reaction sequence 2:
1. Octanoyl-[acp] => [Lipoyl-carrier protein E2]-N6-octanoyl-L-lysine. Octanoyl-[acp] + Lipoyl-carrier protein E2 <=> [Lipoyl-carrier protein E2]-N6-octanoyl-L-lysine + Acyl-carrier protein (R12427, EC 2.3.1.181). Catalysed by lipoyl(octanoyl) transferase: lipB (RvVAR031_17970).
2. [Lipoyl-carrier protein E2]-N6-octanoyl-L-lysine => Enzyme N6-(dihydrolipoyl)lysine. [Lipoyl-carrier protein E2]-N6-octanoyl-L-lysine + [Fe-S] cluster scaffold protein carrying a [4Fe-4S]2+ cluster + 2 S-Adenosyl-L-methionine + 2 Reduced [2Fe-2S] ferredoxin + 8 H+ <=> Enzyme N6-(dihydrolipoyl)lysine + [Fe-S] cluster scaffold protein + 2 Hydrogen sulfide + 4 Fe2+ + 2 L-Methionine + 2 5'-Deoxyadenosine + 2 Oxidized [2Fe-2S] ferredoxin (R12423, EC 2.8.1.8). Catalysed by lipoyl synthase: lipA (RvVAR031_18840).
3. From the substrate of step 1: Octanoyl-[acp] => [Glycine cleavage system H]-N6-octanoyl-L-lysine. Octanoyl-[acp] + Glycine cleavage system H <=> [Glycine cleavage system H]-N6-octanoyl-L-lysine + Acyl-carrier protein (R12428, EC 2.3.1.181). Catalysed by lipoyl(octanoyl) transferase: lipB.
4. [Glycine cleavage system H]-N6-octanoyl-L-lysine => Dihydrolipoylprotein. [Glycine cleavage system H]-N6-octanoyl-L-lysine + [Fe-S] cluster scaffold protein carrying a [4Fe-4S]2+ cluster + 2 S-Adenosyl-L-methionine + 2 Reduced [2Fe-2S] ferredoxin + 8 H+ <=> Dihydrolipoylprotein + [Fe-S] cluster scaffold protein + 2 Hydrogen sulfide + 4 Fe2+ + 2 L-Methionine + 2 5'-Deoxyadenosine + 2 Oxidized [2Fe-2S] ferredoxin (R12424, EC 2.8.1.8). Catalysed by lipoyl synthase: lipA.

Reaction sequence 3:
1. Glycine + Lipoylprotein <=> [Protein]-S8-aminomethyldihydrolipoyllysine + CO2 (R03425, EC 1.4.4.2). Catalysed by glycine cleavage system P protein (glycine dehydrogenase): gcvP (RvVAR031_21020).
2. [Protein]-S8-aminomethyldihydrolipoyllysine + Tetrahydrofolate <=> Dihydrolipoylprotein + 5,10-Methylenetetrahydrofolate + Ammonia (R04125, EC 2.1.2.10). Catalysed by glycine cleavage system T protein (aminomethyltransferase): gcvT_2 (RvVAR031_21000).
3. Dihydrolipoylprotein <=> Lipoylprotein. Dihydrolipoylprotein + NAD+ <=> Lipoylprotein + NADH + H+ (R03815, EC 1.8.1.4). Catalysed by dihydrolipoyl dehydrogenase: lpdA1_1, lpdA1_2.
4. From the substrate of step 2: Glycine + Tetrahydrofolate => Ammonia + 5,10-Methylenetetrahydrofolate. Glycine + Tetrahydrofolate + NAD+ <=> 5,10-Methylenetetrahydrofolate + Ammonia + CO2 + NADH + H+ (R01221, EC 1.4.1.27). Catalysed by glycine cleavage system P protein (glycine dehydrogenase): gcvP; dihydrolipoyl dehydrogenase: lpdA1_1, lpdA1_2; glycine cleavage system T protein (aminomethyltransferase): gcvT_2; glycine cleavage system H protein: gcvH (RvVAR031_21010).

Further reactions:
- 2-Oxoglutarate + Thiamin diphosphate => 3-Carboxy-1-hydroxypropyl-ThPP. 2-Oxoglutarate + Thiamin diphosphate <=> 3-Carboxy-1-hydroxypropyl-ThPP + CO2 (R00621, EC 1.2.4.2). Catalysed by 2-oxoglutarate dehydrogenase E1 component: sucA (RvVAR031_01520).
- 3-Carboxy-1-hydroxypropyl-ThPP + Enzyme N6-(lipoyl)lysine <=> [Dihydrolipoyllysine-residue succinyltransferase] S-succinyldihydrolipoyllysine + Thiamin diphosphate (R03316, EC 1.2.4.2). Catalysed by 2-oxoglutarate dehydrogenase E1 component: sucA.
- [Dihydrolipoyllysine-residue succinyltransferase] S-glutaryldihydrolipoyllysine => Enzyme N6-(dihydrolipoyl)lysine + Glutaryl-CoA. Glutaryl-CoA + Enzyme N6-(dihydrolipoyl)lysine <=> CoA + [Dihydrolipoyllysine-residue succinyltransferase] S-glutaryldihydrolipoyllysine (R02571, EC 2.3.1.61). Catalysed by 2-oxoglutarate dehydrogenase E2 component (dihydrolipoamide succinyltransferase): sucB (RvVAR031_01510).
- [Dihydrolipoyllysine-residue succinyltransferase] S-succinyldihydrolipoyllysine => Succinyl-CoA + Enzyme N6-(dihydrolipoyl)lysine. Succinyl-CoA + Enzyme N6-(dihydrolipoyl)lysine <=> CoA + [Dihydrolipoyllysine-residue succinyltransferase] S-succinyldihydrolipoyllysine (R02570, EC 2.3.1.61). Catalysed by 2-oxoglutarate dehydrogenase E2 component (dihydrolipoamide succinyltransferase): sucB.

This pathway is Lipoic acid metabolism - Agrobacterium vitis VAR03-1.
KEGG pathway avf00785
Class: Metabolism > Metabolism of cofactors and vitamins

Modules complete in this genome:
- Glycine cleavage system (M00621)
- Pyruvate oxidation, pyruvate => acetyl-CoA (M00307)
- Lipoic acid biosynthesis, plants and bacteria, octanoyl-ACP => dihydrolipoyl-E2/H (M00881)
